Amino acids and related molecules in an organism or community that the file does not name
Subsystem of M4_S151.asm1 (Gibbons-Lab/2023_cdiff_venturelli), a genome-scale metabolic model of an organism or community that the file does not name. It holds 5 reactions and 2 genes.
The model file names no subsystems; reactions are grouped by the subsystem or pathway that their identifiers have in BiGG, VMH, KEGG or MetaCyc, so a group may be only a fragment of its pathway.

1. Tetrahydrodipicolinate acetyltransferase (APATi), EC 2.3.1.-, 2.3.1.89
   Acetyl-CoA + H2O + 2,3,4,5-Tetrahydrodipicolinate <-> N Acetyl L 2 amino 6 oxopimelate + Coenzyme A  (cytosol)
   Rhea 13085, 13086; KEGG R04364; MetaNetX MNXR95864

2. D alanyl aminopeptidase (DAAOP), EC 3.4.13.22
   D-Alanyl-D-alanine + H2O -> 2 D-Alanine  (extracellular space)
   Genes: M4_S151_k141_9_106
   Rhea 20661, 20662; KEGG R07651; MetaNetX MNXR95675

3. L methionine R oxide reductase  trdrd (METSR_R1)
   L methionine R oxide + Reduced thioredoxin -> H2O + L-Methionine + Oxidized thioredoxin  (cytosol)
   MetaNetX MNXR101485

4. L methionine S oxide reductase  trdrd (METSR_S1), EC 1.8.4.13, 1.8.4.14
   L Methionine S oxide + Reduced thioredoxin -> H2O + L-Methionine + Oxidized thioredoxin  (cytosol)
   Genes: M4_S151_k141_76_99
   KEGG R02025; MetaNetX MNXR101484

5. Sulfinoalanine decarboxylase (SALADC2), EC 4.1.1.15, 4.1.1.29
   L-Cysteate + H+ -> CO2 + Taurine  (cytosol)
   Rhea 25221, 25222; KEGG R01682; MetaNetX MNXR101032

Genes: M4_S151_k141_9_106, M4_S151_k141_76_99